KBase model GCF_001314995.1: Transport, Inner Membrane
Organism: Bacteroides ovatus
11 reactions and 18 genes.
The model file names no subsystems; reactions are grouped by the subsystem or pathway that their identifiers have in BiGG, VMH, KEGG or MetaCyc, so a group may be only a fragment of its pathway.

1. Cob(1)alamin transport via ABC system, EC 3.6.3.33
   H2O [cytosol] + ATP [cytosol] + Cbl [extracellular space] -> ADP [cytosol] + Phosphate [cytosol] + H+ [cytosol] + Cbl [cytosol]
   Genes: Bovatus_RS10495 and Bovatus_RS20455

2. Galactitol transport via PEP:Pyr PTS
   Phosphoenolpyruvate [cytosol] + Dulcose [extracellular space] <-> Pyruvate [cytosol] + Galactitol 1-phosphate [cytosol]
   Genes: Bovatus_RS21310

3. spermidine transport via ABC system, EC 3.6.3.31
   H2O [cytosol] + ATP [cytosol] + Spermidine [extracellular space] -> ADP [cytosol] + Phosphate [cytosol] + H+ [cytosol] + Spermidine [cytosol]
   Genes: Bovatus_RS06355 and Bovatus_RS06360 and Bovatus_RS06365 and Bovatus_RS06350

4. D-xylose transport in via proton symport
   H+ [extracellular space] + Xylose [extracellular space] <-> H+ [cytosol] + Xylose [cytosol]
   Genes: (Bovatus_RS12225 and Bovatus_RS08420) or (xylE and Bovatus_RS01400)

5. putrescine transport via ABC system, EC 3.6.3.31
   H2O [cytosol] + ATP [cytosol] + Putrescine [extracellular space] -> ADP [cytosol] + Phosphate [cytosol] + H+ [cytosol] + Putrescine [cytosol]
   Genes: Bovatus_RS06365 and Bovatus_RS06355 and Bovatus_RS06360 and Bovatus_RS06350

6. D-glucuronate transport via proton symport, reversible, EC 2.A.1.14.-
   H+ [extracellular space] + Glucuronate [extracellular space] <-> H+ [cytosol] + Glucuronate [cytosol]
   Genes: Bovatus_RS21300

7. D-galacturonate transport via proton symport, reversible, EC 2.A.1.14.-
   H+ [extracellular space] + D-Galacturonate [extracellular space] <-> H+ [cytosol] + D-Galacturonate [cytosol]
   Genes: Bovatus_RS21300

8. Glycine betaine transport via ABC system, EC 3.A.1.12.-
   H2O [cytosol] + ATP [cytosol] + BET [extracellular space] -> ADP [cytosol] + Phosphate [cytosol] + H+ [cytosol] + BET [cytosol]
   Genes: (Bovatus_RS08865 and Bovatus_RS08855 and Bovatus_RS08860) or Bovatus_RS08865

9. manganese transport in via proton symport, EC 2.A.55.-.-
   Mn2+ [extracellular space] + H+ [extracellular space] -> Mn2+ [cytosol] + H+ [cytosol]
   Genes: Bovatus_RS05295

10. Crotono-betaine ABC transport
   H2O [cytosol] + ATP [cytosol] + crotonobetaine [extracellular space] -> ADP [cytosol] + Phosphate [cytosol] + H+ [cytosol] + crotonobetaine [cytosol]
   Genes: Bovatus_RS08865 and Bovatus_RS08855 and Bovatus_RS08860

11. L-rhamnose transport via proton symport
   H+ [extracellular space] + L-Rhamnose [extracellular space] <-> H+ [cytosol] + L-Rhamnose [cytosol]
   Genes: Bovatus_RS14065 and rhaT